Nitrogen metabolism in an organism or community that the file does not name
Subsystem of Model Exported from COBRA Toolbox (ashi198/GSMM_internship), a genome-scale metabolic model of an organism or community that the file does not name. It holds 3 reactions and 2 genes.

- Water + Nicotinamide adenine dinucleotide + Ammonium <-> 2 proton + Hydroxylamine + Nicotinamide adenine dinucleotide - reduced in the cytoplasm. NADH:hydroxylamine oxidoreductase, encoded by 1A01.fsa_assembly.RAST.CDS.881.
- Nicotinamide adenine dinucleotide - reduced + 2 Nitric oxide + 2 O2 -> proton + Nicotinamide adenine dinucleotide + 2 Nitrate in the cytoplasm. nitric oxide dioxygenase (EC 1.14.12.17), encoded by 1A01.fsa_assembly.RAST.CDS.2592.
- Nicotinamide adenine dinucleotide phosphate - reduced + 2 Nitric oxide + 2 O2 -> proton + Nicotinamide adenine dinucleotide phosphate + 2 Nitrate in the cytoplasm. nitric oxide dioxygenase (EC 1.14.12.17), encoded by 1A01.fsa_assembly.RAST.CDS.2592.

Genes: 1A01.fsa_assembly.RAST.CDS.881, 1A01.fsa_assembly.RAST.CDS.2592